Cardiolipin Biosynthesis CL(8:0/a-21:0/23:0/24:0) (SMP0423006, PW436418)

Organism: Mus musculus
Category: Metabolite Pathway / Metabolic
Propagated by homology from PW375164

Summary:
Cardiolipin (CL) is an important component of the inner mitochondrial membrane where it constitutes about 20% of the total lipid composition. It is essential for the optimal function of numerous enzymes that are involved in mitochondrial energy metabolism (Wikipedia). Cardiolipin biosynthesis occurs mainly in the mitochondria, but there also exists an alternative synthesis route for CDP-diacylglycerol that takes place in the endoplasmic reticulum. This second route may supplement this pathway. All membrane-localized enzymes are coloured dark green in the image. First, dihydroxyacetone phosphate (or glycerone phosphate) from glycolysis is used by the cytosolic enzyme glycerol-3-phosphate dehydrogenase [NAD(+)] to synthesize sn-glycerol 3-phosphate. Second, the mitochondrial outer membrane enzyme glycerol-3-phosphate acyltransferase esterifies an acyl-group to the sn-1 position of sn-glycerol 3-phosphate to form 1-acyl-sn-glycerol 3-phosphate (lysophosphatidic acid or LPA). Third, the enzyme 1-acyl-sn-glycerol-3-phosphate acyltransferase converts LPA into phosphatidic acid (PA or 1,2-diacyl-sn-glycerol 3-phosphate) by esterifying an acyl-group to the sn-2 position of the glycerol backbone. PA is then transferred to the inner mitochondrial membrane to continue cardiolipin synthesis. Fourth, magnesium-dependent phosphatidate cytidylyltransferase catalyzes the conversion of PA into CDP-diacylglycerol. Fifth, CDP-diacylglycerol--glycerol-3-phosphate 3-phosphatidyltransferase synthesizes phosphatidylglycerophosphate (PGP). Sixth, phosphatidylglycerophosphatase and protein-tyrosine phosphatase dephosphorylates PGP to form phosphatidylglycerol (PG). Last, cardiolipin synthase catalyzes the synthesis of cardiolipin by transferring a phosphatidyl group from a second CDP-diacylglycerol to PG. It requires a divalent metal cation cofactor.

Proteins:
Glycerol-3-phosphate dehydrogenase [NAD(+)], cytoplasmic (Gpd1, P13707); Glycerol-3-phosphate dehydrogenase [NAD(+)], cytoplasmic (Gpd1, Q5DTS5); 1-Acyl-sn-glycerol-3-phosphate acyltransferase epsilon (Agpat5, Q9D1E8); 1-acyl-sn-glycerol-3-phosphate acyltransferase epsilon (Agpat5, Q8CGN6); Phosphatidate cytidylyltransferase 2 (Cds2, Q99L43); Phosphatidate cytidylyltransferase 2 (Cds2, Q6NSU1); CDP-diacylglycerol--glycerol-3-phosphate 3-phosphatidyltransferase, mitochondrial (Pgs1, Q8BHF7); CDP-diacylglycerol--glycerol-3-phosphate 3-phosphatidyltransferase, mitochondrial (Pgs1, Q8R4R7); Phosphatidylglycerophosphatase and protein-tyrosine phosphatase 1 (Ptpmt1, Q66GT5); Phosphatidylglycerophosphatase and protein-tyrosine phosphatase 1 (Ptpmt1, Q9D622); Glycerol-3-phosphate acyltransferase; Cardiolipin synthase

Genes in the diagram:
Gpam, Crls1

Metabolites:
Anteisoheneicosanoyl-CoA; Coenzyme A; Cytidine monophosphate; Cytidine triphosphate; Dihydroxyacetone phosphate; Glycerol 3-phosphate; Hydrogen Ion; LysoPA(8:0/0:0); NAD; NADH; Octanoyl-CoA; PA(8:0/a-21:0); PG(16:0/16:0); Phosphate; Pyrophosphate; Water

Reactions among these elements:
1. Dihydroxyacetone phosphate + NADH => Glycerol 3-phosphate + NAD; catalysed by Glycerol-3-phosphate dehydrogenase [NAD(+)], cytoplasmic (Gpd1)
2. Octanoyl-CoA + Glycerol 3-phosphate => Coenzyme A + LysoPA(8:0/0:0); catalysed by Glycerol-3-phosphate acyltransferase (Gpam)
3. LysoPA(8:0/0:0) + Anteisoheneicosanoyl-CoA => Coenzyme A + PA(8:0/a-21:0); catalysed by 1-Acyl-sn-glycerol-3-phosphate acyltransferase epsilon

References:
PMID 3027100, PMID 3755721, PMID 3015943, PMID 1721057, PMID 16682971, PMID 16141072